SRR9206458.asm1 (Gibbons-Lab/2021_microbiome_course_data): Oxidative Phosphorylation
Organism: an organism or community that the file does not name
23 reactions and 26 genes.
The model file names no subsystems; reactions are grouped by the subsystem or pathway that their identifiers have in BiGG, VMH, KEGG or MetaCyc, so a group may be only a fragment of its pathway.

- ATP [cytosol] + Calcium [extracellular space] + H2O [cytosol] → ADP [cytosol] + Calcium [cytosol] + H+ [cytosol] + Phosphate [cytosol]. Calcium transport via ABC system (EC 3.6.3.8), encoded by k141_25_181. Rhea 18105, 18106; MetaNetX MNXR96434.
- 2 H+ [cytosol] + 0.5 O2 [cytosol] + Ubiquinol-8 [cytosol] → H2O [cytosol] + 2 H+ [extracellular space] + Ubiquinone-8 [cytosol]. Cytochrome oxidase bd (ubiquinol-8: 2 protons), encoded by k141_25_112 or k141_34_70. MetaNetX MNXR97031.
- 2 H+ [cytosol] + 0.5 O2 [cytosol] + Ubiquinol-8 [cytosol] → H2O [cytosol] + 2 H+ [periplasm] + Ubiquinone-8 [cytosol]. Cytochrome oxidase bd (ubiquinol-8: 2 protons) (periplasm), encoded by k141_25_112 or (k141_25_112 and k141_25_113). MetaNetX MNXR97031.
- Glycerol 3-phosphate + Ubiquinone-8 → Dihydroxyacetone phosphate + Ubiquinol-8 in the cytosol. Glycerol-3-phosphate dehydrogenase (ubiquinone-8), encoded by k141_62_115. Rhea 28751, 28752; MetaNetX MNXR99880.
- Hydrogen [cytosol] + 2 H+ [cytosol] + Ubiquinone-8 [cytosol] → 2 H+ [periplasm] + Ubiquinol-8 [cytosol]. Hydrogenase (ubiquinone-8: 2 protons) (periplasm), encoded by k141_51_457. Rhea 29059, 29060; MetaNetX MNXR100753.
- L-Lactate + Ubiquinone-8 → Pyruvate + Ubiquinol-8 in the cytosol. L-Lactate dehydrogenase (ubiquinone) (EC 1.1.2.3), encoded by k141_20_37 and k141_20_38. MetaNetX MNXR101273.
- 4 H+ [cytosol] + NADH [cytosol] + Ubiquinone-8 [cytosol] → 3 H+ [periplasm] + NAD+ [cytosol] + Ubiquinol-8 [cytosol]. NADH dehydrogenase (ubiquinone-8 & 3 protons) (periplasm) (EC 1.6.5.3), encoded by (k141_51_456 and k141_51_457 and k141_51_459 and k141_51_462 and k141_51_463 and k141_51_465) or (k141_51_456 and k141_51_457 and k141_51_458 and k141_51_459 and k141_51_461 and k141_51_462 and k141_51_463) or (k141_51_456 and k141_51_457 and k141_51_458 and k141_51_459 and k141_51_461 and k141_51_462 and k141_51_463 and k141_51_465). MetaNetX MNXR101864.
- 2-Demethylmenaquinone 8 [cytosol] + 4 H+ [cytosol] + NADH [cytosol] → 2-Demethylmenaquinol 8 [cytosol] + 3 H+ [periplasm] + NAD+ [cytosol]. NADH dehydrogenase (demethylmenaquinone-8 & 3 protons) (periplasm) (EC 1.6.5.3), encoded by (k141_51_456 and k141_51_457 and k141_51_458 and k141_51_459 and k141_51_461 and k141_51_462 and k141_51_463) or (k141_51_456 and k141_51_457 and k141_51_458 and k141_51_459 and k141_51_461 and k141_51_462 and k141_51_463 and k141_51_465). MetaNetX MNXR101866.
- H+ + NADH + Ubiquinone-8 → NAD+ + Ubiquinol-8 in the cytosol. NADH dehydrogenase (ubiquinone-8 ), encoded by k141_51_465 or (k141_51_457 and k141_51_458 and k141_51_459 and k141_51_461 and k141_51_462 and k141_51_463 and k141_51_464). Rhea 29107, 29108; MetaNetX MNXR101872.
- 2-Demethylmenaquinone 8 + H+ + NADH → 2-Demethylmenaquinol 8 + NAD+ in the cytosol. NADH dehydrogenase (demethylmenaquinone-8 & 0 protons), encoded by (k141_51_456 and k141_51_457 and k141_51_458 and k141_51_459 and k141_51_463) or (k141_51_457 and k141_51_458 and k141_51_459 and k141_51_461 and k141_51_462 and k141_51_463 and k141_51_464). Rhea 30507, 30508; MetaNetX MNXR101876.
- NAD+ + NADPH → NADH + NADP+ in the cytosol. NAD transhydrogenase (EC 1.6.1.1, 1.6.1.2, 1.6.1.3), encoded by k141_46_228. Rhea 11692, 11693; KEGG R00112; MetaNetX MNXR101898.
- 2 O2 + Ubiquinol-8 → 2 H+ + 2 Superoxide anion + Ubiquinone-8 in the cytosol. Quinol monooxygenase (Ubiquinol-8), no gene assigned. Rhea 29175, 29176; MetaNetX MNXR103392.
- FADH2 + Ubiquinone-8 → FAD + Ubiquinol-8 in the cytosol. Succinate dehyrdogenase, encoded by k141_34_155. MetaNetX MNXR104630.
- Ubiquinone-8 + Succinate → Fumarate + Ubiquinol-8 in the cytosol. Succinate dehydrogenase (irreversible), encoded by k141_51_375 or (k141_25_73 and k141_51_375). Rhea 29187, 29188; MetaNetX MNXR99641.
- 2 H+ [periplasm] + NADH [cytosol] + NADP+ [cytosol] → 2 H+ [cytosol] + NAD+ [cytosol] + NADPH [cytosol]. NAD(P) transhydrogenase (periplasm) (EC 1.6.1.1), encoded by k141_46_228. MetaNetX MNXR104805.
- H+ + NADPH + Oxidized thioredoxin → NADP+ + Reduced thioredoxin in the cytosol. Thioredoxin reductase (NADPH) (EC 1.6.4.5, 1.8.1.9), encoded by k141_34_197 or k141_46_36 or k141_51_120 or k141_51_336 or (k141_46_36 and k141_51_336). KEGG R02016; MetaNetX MNXR104766.
- 2 H+ [cytosol] + Menaquinol 8 [cytosol] + 0.5 O2 [cytosol] → H2O [cytosol] + 2 H+ [periplasm] + Menaquinone 8 [cytosol]. Cytochrome oxidase bd (menaquinol-8: 2 protons) (periplasm), encoded by (k141_25_112 and k141_25_113) or (k141_25_112 and k141_25_113 and k141_30_72). MetaNetX MNXR97032.
- Glycerol 3-phosphate + Menaquinone 8 → Dihydroxyacetone phosphate + Menaquinol 8 in the cytosol. Glycerol-3-phosphate dehydrogenase (menaquinone-8), encoded by k141_62_115. Rhea 29223, 29224; MetaNetX MNXR99881.
- Menaquinol 8 [cytosol] + Trithionate [periplasm] → 4 H+ [cytosol] + Menaquinone 8 [cytosol] + Sulfite [periplasm] + Thiosulfate [periplasm]. Trithionate Reductase, no gene assigned. MetaNetX MNXR104973.
- L-Lactate + Menaquinone 8 → Menaquinol 8 + Pyruvate in the cytosol. L-Lactate dehydrogenase (menaquinone) (EC 1.1.2.3), encoded by k141_20_37 and k141_20_38. MetaNetX MNXR101275.
- H+ + Menaquinone 8 + NADH → Menaquinol 8 + NAD+ in the cytosol. NADH dehydrogenase (menaquinone-8 & 0 protons), encoded by (k141_51_456 and k141_51_457 and k141_51_458 and k141_51_459 and k141_51_463) or (k141_51_457 and k141_51_458 and k141_51_459 and k141_51_461 and k141_51_462 and k141_51_463 and k141_51_464). Rhea 29243, 29244; MetaNetX MNXR101863.
- 4 H+ [cytosol] + Menaquinone 8 [cytosol] + NADH [cytosol] → 3 H+ [periplasm] + Menaquinol 8 [cytosol] + NAD+ [cytosol]. NADH dehydrogenase (menaquinone-8 & 3 protons) (periplasm) (EC 1.6.5.3), encoded by (k141_51_456 and k141_51_457 and k141_51_458 and k141_51_459 and k141_51_461 and k141_51_462 and k141_51_463) or (k141_51_456 and k141_51_457 and k141_51_458 and k141_51_459 and k141_51_461 and k141_51_462 and k141_51_463 and k141_51_465). MetaNetX MNXR101865.
- H+ + Menaquinone 8 + NADPH → Menaquinol 8 + NADP+ in the cytosol. NADPH Quinone Reductase (Menaquinone-8), encoded by k141_51_473. Rhea 29115, 29116; MetaNetX MNXR101892.